De Novo Triacylglycerol Biosynthesis TG(21:0/14:0/i-12:0) (SMP0109476, PW110519)

Organism: Bos taurus
Category: Metabolic

Reactions and transport:
1. NADH + Dihydroxyacetone phosphate + Hydrogen Ion => NAD + Glycerol 3-phosphate; catalysed by Glycerol-3-phosphate dehydrogenase [NAD(+)], cytoplasmic (GPD1)
2. Heneicosanoyl-CoA + Glycerol 3-phosphate => Coenzyme A + LPA(21:0/0:0); catalysed by Dihydroxyacetone phosphate acyltransferase (GNPAT)
3. Transport: LPA(21:0/0:0) [Mitochondrial Outer Membrane] => LPA(21:0/0:0) [Endoplasmic Reticulum Membrane]
4. LPA(21:0/0:0) + Tetradecanoyl-CoA => Coenzyme A + PA(21:0/14:0); catalysed by 1-acyl-sn-glycerol-3-phosphate acyltransferase alpha (AGPAT1)
5. Water + PA(21:0/14:0) => DG(21:0/14:0/0:0) + Phosphate; catalysed by Lipin 1 (LPIN1)
6. Isododecanoyl-CoA + DG(21:0/14:0/0:0) => Coenzyme A + TG(21:0/14:0/i-12:0); catalysed by Diacylglycerol O-acyltransferase 1 (DGAT1)

Linked pathways:
Glycolysis via Dihydroxyacetone phosphate

Proteins:
Glycerol-3-phosphate dehydrogenase [NAD(+)], cytoplasmic (GPD1, Q5EA88); Dihydroxyacetone phosphate acyltransferase (GNPAT, A4IF87); Lipin 1 (LPIN1, E1BPE8); Diacylglycerol O-acyltransferase 1 (DGAT1, Q8MK44); 1-acyl-sn-glycerol-3-phosphate acyltransferase alpha (AGPAT1, Q95JH2)

Metabolites:
Coenzyme A; DG(21:0/14:0/0:0); Dihydroxyacetone phosphate; Glycerol 3-phosphate; Heneicosanoyl-CoA; Hydrogen Ion; Isododecanoyl-CoA; LPA(21:0/0:0); NAD; NADH; PA(21:0/14:0); Phosphate; TG(21:0/14:0/i-12:0); Tetradecanoyl-CoA; Water

Description:
A triglyceride (TG, triacylglycerol, TAG, or triacylglyceride) is an ester derived from glycerol and three fatty acids. Triglycerides are the main constituents of body fat in humans and other animals, as well as vegetable fat. They are also present in the blood to enable the bidirectional transference of adipose fat and blood glucose from the liver, and are a major component of human skin oils (Wikipedia). De novo biosynthesis of triglycerides is also known as the phosphatidic acid pathway, and it is mainly associated with the liver and adipose tissue. All membrane-localized enzymes are coloured dark green in the image. First, dihydroxyacetone phosphate (or glycerone phosphate) from glycolysis is used by the cytosolic enzyme glycerol-3-phosphate dehydrogenase [NAD(+)] to synthesize sn-glycerol 3-phosphate. Second, the mitochondrial outer membrane enzyme glycerol-3-phosphate acyltransferase esterifies an acyl-group to the sn-1 position of sn-glycerol 3-phosphate to form 1-acyl-sn-glycerol 3-phosphate (lysophosphatidic acid or LPA). The next three steps are localized to the endoplasmic reticulum membrane. The enzyme 1-acyl-sn-glycerol-3-phosphate acyltransferase converts LPA into phosphatidic acid (1,2-diacyl-sn-glycerol 3-phosphate) by esterifying an acyl-group to the sn-2 position of the glycerol backbone. Next, magnesium-dependent phosphatidate phosphatase catalyzes the conversion of phosphatidic acid into diacylglycerol. Last, the enzyme diacylglycerol O-acyltransferase synthesizes triacylglycerol from diacylglycerol and a fatty acyl-CoA.